One subsystem of Cecum.out.p_ctg.gfa.seq.fa.len.linear.fa.bin.852 (ParkinsonLab/ChickenGIT_modeling), a genome-scale metabolic model of an organism or community that the file does not name: 3 reactions and 3 genes.

1. 5-phosphoribosylamine:diphosphate phospho-alpha-D-ribosyltransferase (glutamate-amidating), EC 2.4.2.14
   H2O + PRPP + L-Glutamine -> H+ + PPi + L-Glutamate + 5-Phosphoribosylamine  (cytosol)
   Genes: sequence_5_133096_134367

2. 5-Phospho-D-ribosylamine:glycine ligase (ADP-forming), EC 6.3.4.13, 6.3.1.3
   ATP + 5-Phosphoribosylamine + Glycine -> ADP + Phosphate + H+ + GAR  (cytosol)
   Genes: sequence_5_138529_139785

3. 2-(Formamido)-N1-(5-phosphoribosyl)acetamidine cyclo-ligase (ADP-forming), EC 6.3.3.1
   ATP + 5'-Phosphoribosylformylglycinamidine -> ADP + Phosphate + H+ + AIR  (cytosol)
   Genes: sequence_5_134582_135610

Subsystem: 5-aminoimidazole ribonucleotide biosynthesis II